One subsystem of AGORA2 Klebsiella pneumoniae VAKPC270, a genome-scale metabolic model of Klebsiella pneumoniae VAKPC270, version 2.01: 10 reactions and 4 genes.
Reactions are grouped by the subsystem they have in other AGORA2 strains.

reaction | equation | compartment | EC | gene rule | PMID
2-fluorobenzoate,NADH:oxygen oxidoreductase (1,2-hydroxylating) | 2-Fluorobenzoate + H+ + NADH + O2 → 2-Fluorocyclohexadiene-cis,cis-1,2-diol-1-carboxylate + NAD+ | cytoplasm | - | WP_004151769.1 | -
2-fluorobenzoate,NADH:oxygen oxidoreductase (1,2-hydroxylating) | 2-Fluorobenzoate + H+ + NADH + O2 → 6-Fluorocyclohexadiene-cis,cis-1,2-diol-1-carboxylate + NAD+ | cytoplasm | - | WP_004151769.1 | -
3-fluorobenzoate,NADH:oxygen oxidoreductase (1,2-hydroxylating) | 3-Fluorobenzoate + H+ + NADH + O2 → 3-Fluorocyclohexadiene-cis,cis-1,2-diol-1-carboxylate + NAD+ | cytoplasm | - | WP_004151769.1 | -
3-fluorocyclohexadiene-cis,cis-1,2-diol-1-carboxylate:NAD+oxidoreductase (decarboxylating) | 3-Fluorocyclohexadiene-cis,cis-1,2-diol-1-carboxylate + NAD+ → 3-Fluorocatechol + CO2 + NADH | cytoplasm | - | WP_002893888.1 | -
3-fluorocatechol:oxygen 1,2-oxidoreductase | 3-Fluorocatechol + O2 ⇌ 2-Fluoro-cis,cis-muconate + 2 H+ | cytoplasm | - | WP_002906469.1 or HK42_RS16640 | -
3-fluorobenzoate,NADH:oxygen oxidoreductase (1,2-hydroxylating) | 3-Fluorobenzoate + H+ + NADH + O2 → 5-Fluorocyclohexadiene-cis,cis-1,2-diol-1-carboxylate + NAD+ | cytoplasm | - | WP_004151769.1 | -
5-Fluorocyclohexadiene-cis,cis-1,2-diol-1-carboxylate:NAD+oxidoreductase (decarboxylating) | 5-Fluorocyclohexadiene-cis,cis-1,2-diol-1-carboxylate + NAD+ ⇌ 4-Fluorocatechol + CO2 + NADH | cytoplasm | - | WP_002893888.1 | -
4-fluorocyclohexadiene-cis,cis-1,2-diol-1-carboxylate:NAD+oxidoreductase (decarboxylating) | 4-Fluorocyclohexadiene-cis,cis-1,2-diol-1-carboxylate + NAD+ ⇌ 4-Fluorocatechol + CO2 + NADH | cytoplasm | - | WP_002893888.1 | -
4-fluorocatechol:oxygen 1,2-oxidoreductase | 4-Fluorocatechol + O2 ⇌ 3-Fluoro-cis,cis-muconate + 2 H+ | cytoplasm | - | HK42_RS16640 or WP_002906469.1 | -
4-fluorobenzoate,NADH:oxygen oxidoreductase (1,2-hydroxylating) | 4-Fluorobenzoate + H+ + NADH + O2 → 4-Fluorocyclohexadiene-cis,cis-1,2-diol-1-carboxylate + NAD+ | cytoplasm | - | WP_004151769.1 | -

Subsystem: Fluorobenzoate degradation